Path2Models BMID000000140736: Carbon fixation pathways in prokaryotes
Organism: Sphingobium chlorophenolicum L-1
36 reactions and 148 genes.
The model assigns no subsystems; reactions are grouped by the KEGG pathway of their KEGG reaction, so a group may be only a fragment of its pathway. Arrows are two-way because the pipeline did not curate directions.

reaction | equation | compartment | EC | gene rule | PMID
Succinate:CoA ligase (ADP-forming) | ADP + phosphate + succinyl-CoA(5-) ⇌ CoA + succinate(2-) + ATP | intracellular | 6.2.1.4, 6.2.1.5 | Sphch_0128 or Sphch_1353 | -
Succinate:(acceptor) oxidoreductase | H(+) + succinate(2-) + FAD ⇌ H(+) + FADH2 + fumarate(2-) | intracellular | 1.3.5.1, 1.3.99.1 | Sphch_1357 or Sphch_1696 or Sphch_1697 or Sphch_1698 | -
(S)-malate hydro-lyase (fumarate-forming) | H2O + fumarate(2-) ⇌ (S)-malate | intracellular | 4.2.1.2 | Sphch_0310 or Sphch_3177 or MetaCyc_GJJA_3234_MONOMER or MetaCyc_GJJA_310_MONOMER | -
(S)-malate:NAD+ oxidoreductase | H(+) + NADH(2-) + oxaloacetate ⇌ NAD(+) + (S)-malate | intracellular | 1.1.1.299, 1.1.1.37, 1.1.1.38 | Sphch_1354 | -
succinyl-CoA:malate CoA-transferase | succinyl-CoA(5-) + (S)-malate ⇌ (S)-malyl-CoA + succinate(2-) | intracellular | 2.8.3.- | Sphch_0128 or Sphch_1353 | -
(S)-3-Hydroxybutanoyl-CoA:NAD+ oxidoreductase | H(+) + NADH(2-) + acetoacetyl-CoA(4-) ⇌ (S)-3-hydroxybutanoyl-CoA(4-) + NAD(+) | intracellular | 1.1.1.157, 1.1.1.211, 1.1.1.35 | Sphch_0101 or Sphch_0181 or Sphch_0602 or Sphch_1081 or Sphch_3390 or Sphch_3642 or Sphch_2045 | -
(S)-3-Hydroxybutanoyl-CoA hydro-lyase | H2O + crotonoyl-CoA(4-) ⇌ (S)-3-hydroxybutanoyl-CoA(4-) | intracellular | 4.2.1.-, 4.2.1.116, 4.2.1.17, 4.2.1.55 | Sphch_0181 or Sphch_0999 or Sphch_1073 or Sphch_1075 or Sphch_1081 or Sphch_3060 or Sphch_3241 or Sphch_3252 or Sphch_3256 or Sphch_3613 or Sphch_3655 or Sphch_4000 or MetaCyc_GJJA_3031_MONOMER or MetaCyc_GJJA_3115_MONOMER or MetaCyc_GJJA_3124_MONOMER or MetaCyc_GJJA_3298_MONOMER or MetaCyc_GJJA_3304_MONOMER or MetaCyc_GJJA_3309_MONOMER or MetaCyc_GJJA_3313_MONOMER or MetaCyc_GJJA_3374_MONOMER or MetaCyc_GJJA_3445_MONOMER or MetaCyc_GJJA_3565_MONOMER or MetaCyc_GJJA_3642_MONOMER or MetaCyc_GJJA_3659_MONOMER or MetaCyc_GJJA_3672_MONOMER or MetaCyc_GJJA_3675_MONOMER or MetaCyc_GJJA_3703_MONOMER or MetaCyc_GJJA_3717_MONOMER or MetaCyc_GJJA_3731_MONOMER or MetaCyc_GJJA_3887_MONOMER or MetaCyc_GJJA_3965_MONOMER or MetaCyc_GJJA_3994_MONOMER or MetaCyc_GJJA_4044_MONOMER or MetaCyc_GJJA_4054_MONOMER or MetaCyc_GJJA_4063_MONOMER or MetaCyc_GJJA_4067_MONOMER or MetaCyc_GJJA_170_MONOMER or MetaCyc_GJJA_171_MONOMER or MetaCyc_GJJA_183_MONOMER or MetaCyc_GJJA_321_MONOMER or MetaCyc_GJJA_595_MONOMER or MetaCyc_GJJA_598_MONOMER or MetaCyc_GJJA_1017_MONOMER or MetaCyc_GJJA_1095_MONOMER or MetaCyc_GJJA_1188_MONOMER or MetaCyc_GJJA_2148_MONOMER or MetaCyc_GJJA_2164_MONOMER or MetaCyc_GJJA_2175_MONOMER | -
5-methyltetrahydrofolate:NAD+ oxidoreductase | H(+) + NADH(2-) + (6R)-5,10-methylenetetrahydrofolate ⇌ 5-methyltetrahydrofolate(2-) + NAD(+) | intracellular | 1.5.1.20 | Sphch_2810 or Sphch_4031 or MetaCyc_GJJA_4098_MONOMER or MetaCyc_GJJA_2863_MONOMER | -
isocitrate hydro-lyase (cis-aconitate-forming) | H2O + cis-aconitate(3-) ⇌ isocitrate(3-) | intracellular | 4.2.1.3 | Sphch_1144 | -
Isocitrate:NADP+ oxidoreductase (decarboxylating) | CO(2) + 2-oxoglutarate + NADPH ⇌ NADP(+) + isocitrate(3-) | intracellular | 1.1.1.42 | Sphch_1342 | -
3-hydroxypropionate:NADP+ oxidoreductase | H(+) + 3-oxopropanoate + NADPH ⇌ NADP(+) + 3-hydroxypropanoate | intracellular | 1.1.1.-, 1.1.1.298 | Sphch_4049 | -
3-oxopropanoate:NADP+ oxidoreductase (CoA-malonylating) | H(+) + malonyl-CoA(5-) + NADPH ⇌ CoA + 3-oxopropanoate + NADP(+) | intracellular | 1.2.1.-, 1.2.1.18, 1.2.1.75 | Sphch_3374 | -
5,10-methylenetetrahydrofolate:NADP+ oxidoreductase | (6R)-5,10-methylenetetrahydrofolate + NADP(+) ⇌ (6R)-5,10-methenyltetrahydrofolate + NADPH | intracellular | 1.5.1.5 | Sphch_2828 or Sphch_4022 or MetaCyc_GJJA_4089_MONOMER or MetaCyc_GJJA_2881_MONOMER | -
5,10-Methenyltetrahydrofolate 5-hydrolase (decyclizing) | H2O + (6R)-5,10-methenyltetrahydrofolate ⇌ H(+) + 10-formyltetrahydrofolate(2-) | intracellular | 3.5.4.9, 6.3.4.3 | Sphch_2828 or Sphch_4022 or MetaCyc_GJJA_2881_MONOMER | -
Formate:tetrahydrofolate ligase (ADP-forming) | ATP + formate + (6S)-5,6,7,8-tetrahydrofolate ⇌ 10-formyltetrahydrofolate(2-) + ADP + phosphate | intracellular | 3.5.4.9, 6.3.4.3 | Sphch_1312 or Sphch_2312 or Sphch_2818 | -
formate:NADP+ oxidoreductase | formate + NADP(+) ⇌ CO(2) + NADPH | intracellular | 1.2.1.2, 1.2.1.43 | Sphch_3719 or Sphch_3721 or Sphch_3722 or MetaCyc_GJJA_3783_MONOMER | -
phosphate:oxaloacetate carboxy-lyase (adding phosphate;phosphoenolpyruvate-forming) | H(+) + oxaloacetate + phosphate ⇌ CO(2) + H2O + phosphoenolpyruvate | intracellular | 4.1.1.31 | Sphch_2430 or Sphch_1622 | -
pyruvate:ferredoxin 2-oxidoreductase (CoA-acetylating) | H(+) + CO(2) + reduced ferredoxin + acetyl-CoA(4-) ⇌ CoA + oxidized ferredoxin + pyruvate | intracellular | 1.2.7.-, 1.2.7.1 | Sphch_0553 or Sphch_1064 or Sphch_1066 or Sphch_1350 or Sphch_3288 or Sphch_3447 or Sphch_3656 or Sphch_3657 or Sphch_3660 or Sphch_3731 or Sphch_3732 | -
2-oxoglutarate:ferredoxin oxidoreductase (decarboxylating) | 2 H(+) + CO(2) + 2 reduced ferredoxin + succinyl-CoA(5-) ⇌ CoA + 2 oxidized ferredoxin + 2-oxoglutarate | intracellular | 1.2.7.3 | Sphch_1064 or Sphch_1350 or Sphch_1351 or Sphch_1352 or Sphch_3288 | -
ATP:pyruvate,phosphate phosphotransferase | pyruvate + ATP + phosphate ⇌ H(+) + diphosphate(3-) + AMP + phosphoenolpyruvate | intracellular | 2.7.9.1 | Sphch_0830 or MetaCyc_GJJA_846_MONOMER | -
ATP:pyruvate,water phosphotransferase | H2O + pyruvate + ATP ⇌ 2 H(+) + AMP + phosphoenolpyruvate + phosphate | intracellular | 2.7.9.2 | Sphch_0901 or Sphch_2867 or MetaCyc_GJJA_918_MONOMER | -
Acetate:CoA ligase (AMP-forming) | diphosphate(3-) + AMP + acetyl-CoA(4-) ⇌ CoA + acetate + ATP | intracellular | 6.2.1.1 | Sphch_2018 or Sphch_3727 or MetaCyc_GJJA_3305_MONOMER or MetaCyc_GJJA_3789_MONOMER or MetaCyc_GJJA_2058_MONOMER | -
ATP:acetate phosphotransferase | acetyl phosphate(2-) + ADP ⇌ acetate + ATP | intracellular | 2.7.2.1, 2.7.2.15 | MetaCyc_GJJA_1340_MONOMER | -
Pyruvate:carbon-dioxide ligase (ADP-forming) | pyruvate + ATP + bicarbonate ⇌ H(+) + oxaloacetate + ADP + phosphate | intracellular | 6.4.1.1 | - | -
acetyl-CoA:oxaloacetate C-acetyltransferase [(pro-S)-carboxymethyl-forming, ADP-phosphorylating] | CoA + citrate + ATP ⇌ acetyl-CoA(4-) + oxaloacetate + ADP + phosphate | intracellular | 2.3.3.8, 4.1.3.6 | Sphch_1748 or Sphch_1298 or Sphch_1616 or Sphch_2120 or Sphch_2143 | -
Acetyl-CoA:acetyl-CoA C-acetyltransferase | CoA + acetoacetyl-CoA(4-) ⇌ 2 acetyl-CoA(4-) | intracellular | 2.3.1.16, 2.3.1.9 | Sphch_0094 or Sphch_0180 or Sphch_0612 or Sphch_0756 or Sphch_0995 or Sphch_1080 or Sphch_3054 or Sphch_3248 or Sphch_3386 or Sphch_3497 or Sphch_3506 or Sphch_3670 or Sphch_3830 or Sphch_3834 or Sphch_3883 or Sphch_3885 or Sphch_3931 or Sphch_3982 or Sphch_3997 | -
Acetyl-CoA:carbon-dioxide ligase (ADP-forming) | H(+) + malonyl-CoA(5-) + ADP + phosphate ⇌ acetyl-CoA(4-) + ATP + bicarbonate | intracellular | 6.4.1.2 | Sphch_0665 or Sphch_1321 or Sphch_1678 or Sphch_1679 | -
Propanoyl-CoA:carbon-dioxide ligase (ADP-forming) | H(+) + (S)-methylmalonyl-CoA(5-) + ADP + phosphate ⇌ ATP + bicarbonate + propionyl-CoA(4-) | intracellular | 6.4.1.3 | Sphch_0760 or Sphch_0764 | -
acetyl-CoA:phosphate acetyltransferase | CoA + acetyl phosphate(2-) ⇌ acetyl-CoA(4-) + phosphate | intracellular | 2.3.1.8 | MetaCyc_GJJA_649_MONOMER | -
(3S)-citryl-CoA oxaloacetate-lyase (acetyl-CoA-forming) | acetyl-CoA(4-) + oxaloacetate ⇌ (3S)-citryl-CoA(6-) | intracellular | 4.1.3.34 | MetaCyc_GJJA_1326_MONOMER or MetaCyc_GJJA_2161_MONOMER or MetaCyc_GJJA_2184_MONOMER | -
citrate hydro-lyase (cis-aconitate-forming) | H2O + cis-aconitate(3-) ⇌ citrate | intracellular | 4.2.1.3, 4.2.1.4 | Sphch_1144 or MetaCyc_GJJA_1166_MONOMER | -
(R)-Methylmalonyl-CoA CoA-carbonylmutase | succinyl-CoA(5-) ⇌ (R)-methylmalonyl-CoA(5-) | intracellular | 5.4.99.2 | Sphch_0762 | -
Methylmalonyl-CoA epimerase | (R)-methylmalonyl-CoA(5-) ⇌ (S)-methylmalonyl-CoA(5-) | intracellular | 5.1.99.1 | Sphch_0763 | -
3-Hydroxypropionyl-CoA hydro-lyase | H2O + acryloyl-CoA(4-) ⇌ 3-hydroxypropanoyl-CoA(4-) | intracellular | 4.2.1.116, 4.2.1.17 | Sphch_0181 or Sphch_0999 or Sphch_1073 or Sphch_1075 or Sphch_1081 or Sphch_3060 or Sphch_3241 or Sphch_3252 or Sphch_3256 or Sphch_3613 or Sphch_3655 or Sphch_4000 | -
(3S)-citramalyl-CoA hydro-lyase (mesaconyl-C4-CoA-forming) | (3S)-citramalyl-CoA(5-) ⇌ mesaconyl-C4-CoA + H2O | intracellular | - | Sphch_0993 | -
mesaconyl-CoA C1,C4-CoA-mutase | mesaconyl-C4-CoA ⇌ mesaconyl-C1-CoA | intracellular | 2.8.3.- | Sphch_0992 | -

Genes: Sphch_2018, Sphch_3727, MetaCyc_GJJA_3305_MONOMER, MetaCyc_GJJA_3789_MONOMER, MetaCyc_GJJA_2058_MONOMER, Sphch_0128, Sphch_1353, Sphch_0310, Sphch_3177, MetaCyc_GJJA_3234_MONOMER, MetaCyc_GJJA_310_MONOMER, Sphch_1144, MetaCyc_GJJA_1166_MONOMER, Sphch_1354, Sphch_0101, Sphch_0181, Sphch_0602, Sphch_1081, Sphch_3390, Sphch_3642, Sphch_2045, Sphch_0999, Sphch_1073, Sphch_1075, Sphch_3060, Sphch_3241, Sphch_3252, Sphch_3256, Sphch_3613, Sphch_3655, Sphch_4000, MetaCyc_GJJA_3031_MONOMER, MetaCyc_GJJA_3115_MONOMER, MetaCyc_GJJA_3124_MONOMER, MetaCyc_GJJA_3298_MONOMER, MetaCyc_GJJA_3304_MONOMER, MetaCyc_GJJA_3309_MONOMER, MetaCyc_GJJA_3313_MONOMER, MetaCyc_GJJA_3374_MONOMER, MetaCyc_GJJA_3445_MONOMER, MetaCyc_GJJA_3565_MONOMER, MetaCyc_GJJA_3642_MONOMER, MetaCyc_GJJA_3659_MONOMER, MetaCyc_GJJA_3672_MONOMER, MetaCyc_GJJA_3675_MONOMER, MetaCyc_GJJA_3703_MONOMER, MetaCyc_GJJA_3717_MONOMER, MetaCyc_GJJA_3731_MONOMER, MetaCyc_GJJA_3887_MONOMER, MetaCyc_GJJA_3965_MONOMER, MetaCyc_GJJA_3994_MONOMER, MetaCyc_GJJA_4044_MONOMER, MetaCyc_GJJA_4054_MONOMER, MetaCyc_GJJA_4063_MONOMER, MetaCyc_GJJA_4067_MONOMER, MetaCyc_GJJA_170_MONOMER, MetaCyc_GJJA_171_MONOMER, MetaCyc_GJJA_183_MONOMER, MetaCyc_GJJA_321_MONOMER, MetaCyc_GJJA_595_MONOMER, MetaCyc_GJJA_598_MONOMER, MetaCyc_GJJA_1017_MONOMER, MetaCyc_GJJA_1095_MONOMER, MetaCyc_GJJA_1188_MONOMER, MetaCyc_GJJA_2148_MONOMER, MetaCyc_GJJA_2164_MONOMER, MetaCyc_GJJA_2175_MONOMER, Sphch_0094, Sphch_0180, Sphch_0612, Sphch_0756, Sphch_0995, Sphch_1080, Sphch_3054, Sphch_3248, Sphch_3386, Sphch_3497, Sphch_3506, Sphch_3670, Sphch_3830, Sphch_3834, Sphch_3883, Sphch_3885, Sphch_3931, Sphch_3982, Sphch_3997, Sphch_4049, Sphch_0762, Sphch_0763, Sphch_0760, Sphch_0764, Sphch_1342, Sphch_2430, Sphch_1622, Sphch_0830, MetaCyc_GJJA_846_MONOMER, Sphch_0901, Sphch_2867, MetaCyc_GJJA_918_MONOMER, Sphch_0665, Sphch_1321, Sphch_1678, Sphch_1679, Sphch_3374, Sphch_1357, Sphch_1696, Sphch_1697, Sphch_1698, Sphch_2810, Sphch_4031, MetaCyc_GJJA_4098_MONOMER, MetaCyc_GJJA_2863_MONOMER, Sphch_2828, Sphch_4022, MetaCyc_GJJA_2881_MONOMER, MetaCyc_GJJA_4089_MONOMER, Sphch_1312, Sphch_2312, Sphch_2818, Sphch_0553, Sphch_1064, Sphch_1066, Sphch_1350, Sphch_3288, Sphch_3447, Sphch_3656, Sphch_3657, Sphch_3660, Sphch_3731, Sphch_3732, Sphch_1748, Sphch_1298, Sphch_1616, Sphch_2120, Sphch_2143, Sphch_1351, Sphch_1352, Sphch_0992, Sphch_3719, Sphch_3721, Sphch_3722, MetaCyc_GJJA_3783_MONOMER, Sphch_0993, MetaCyc_GJJA_649_MONOMER, MetaCyc_GJJA_1340_MONOMER, MetaCyc_GJJA_1326_MONOMER, MetaCyc_GJJA_2161_MONOMER, MetaCyc_GJJA_2184_MONOMER